syneco_acetate_bofdat (SBGlab/GEM-Synechococcus-elongatus-PCC-7942-iMS837): Terpenoid Biosynthesis
Organism: Synechococcus elongatus PCC 7942 = FACHB-805
3 reactions and 4 genes.
The model file names no subsystems; reactions are grouped by the subsystem or pathway that their identifiers have in BiGG, VMH, KEGG or MetaCyc, so a group may be only a fragment of its pathway.

reaction | equation | compartment | EC | gene rule | PMID
Geranylgeranyl diphosphate reductase | Geranylgeranyl diphosphate + 3 H+ + 3 NADPH => 3 NADP+ + Phytyl diphosphate | cytosol | 1.3.1.83 | Synpcc7942_0385 or Synpcc7942_0508 | -
2-C-methyl-D-erythritol 2,4 cyclodiphosphate dehydratase (ferredoxin utilizing) | 2-C-Methyl-D-erythritol 2,4-cyclodiphosphate + 2 Reduced ferredoxin + H+ => 2 Oxidized ferredoxin + 1-Hydroxy-2-methyl-2-butenyl 4-diphosphate + H2O | cytosol | - | Synpcc7942_0713 | -
Nonaprenyl-diphosphate synthase (gyeranyl-diphosphate specific) | Geranyl diphosphate + 7 Isopentenyl diphosphate => all-trans-Nonaprenyl diphosphate + 7 Diphosphate | cytosol | - | Synpcc7942_2362 | -

Genes: Synpcc7942_0385, Synpcc7942_0508, Synpcc7942_0713, Synpcc7942_2362